Pathway: Tyrosine metabolism - Deinococcus sp. D7000
KEGG pathway deid00350
Organism: Deinococcus sp. D7000 (Prokaryotes > Bacteria > Deinococcota > Deinococcus)
The steps and any description are KEGG's general ones. This genome's genes are matched to them by orthology.
Only part of this genome's gene assignments is listed here.
Class: Metabolism > Amino acid metabolism

Homoprotocatechuate degradation, homoprotocatechuate => 2-oxohept-3-enedioate (module M00533, partly present):
(1) 3,4-Dihydroxyphenylacetate <=> 2-Hydroxy-5-carboxymethylmuconate semialdehyde. Reaction R03303.
(2) 2-Hydroxy-5-carboxymethylmuconate semialdehyde <=> 5-Carboxymethyl-2-hydroxymuconate. 2-Hydroxy-5-carboxymethylmuconate semialdehyde + NAD+ + H2O <=> 5-Carboxymethyl-2-hydroxymuconate + NADH + H+ (R04418, EC 1.2.1.60). Catalysed by 5-carboxymethyl-2-hydroxymuconic-semialdehyde dehydrogenase: hpaE (HLB42_19555).
(3) 5-Carboxymethyl-2-hydroxymuconate => 5-Carboxy-2-oxohept-3-enedioate. Reaction R04379.
(4) 5-Carboxy-2-oxohept-3-enedioate => 2-Hydroxyhepta-2,4-dienedioate. 5-Carboxy-2-oxohept-3-enedioate <=> 2-Hydroxyhepta-2,4-dienedioate + CO2 (R04380, EC 4.1.1.68). Catalysed by 5-oxopent-3-ene-1,2,5-tricarboxylate decarboxylase / 2-hydroxyhepta-2,4-diene-1,7-dioate isomerase: HLB42_19550.
(5) 2-Hydroxyhepta-2,4-dienedioate <=> 2-Oxohept-3-enedioate. 2-Oxohept-3-enedioate <=> 2-Hydroxyhepta-2,4-dienedioate (R04134, EC 5.3.3.-). Catalysed by 5-oxopent-3-ene-1,2,5-tricarboxylate decarboxylase / 2-hydroxyhepta-2,4-diene-1,7-dioate isomerase: HLB42_19550.

Further reactions:
- L-Tyrosine <=> 3-(4-Hydroxyphenyl)pyruvate. L-Tyrosine + 2-Oxoglutarate <=> 3-(4-Hydroxyphenyl)pyruvate + L-Glutamate (R00734, EC 2.6.1.1, 2.6.1.9). Catalysed by aspartate aminotransferase: HLB42_04305; histidinol-phosphate aminotransferase: HLB42_04940, HLB42_17930.
- Tyramine => 4-Hydroxyphenylacetaldehyde. Tyramine + H2O + Oxygen <=> 4-Hydroxyphenylacetaldehyde + Ammonia + Hydrogen peroxide (R02382, EC 1.4.3.4). Catalysed by monoamine oxidase: HLB42_05865, HLB42_10890.
- 4-Hydroxyphenylacetate => 3,4-Dihydroxyphenylacetate. 4-Hydroxyphenylacetate + Oxygen + NADH + H+ <=> 3,4-Dihydroxyphenylacetate + NAD+ + H2O (R02698, EC 1.14.14.9). Catalysed by 4-hydroxyphenylacetate 3-monooxygenase: hpaB (HLB42_19560).
- 2-Hydroxyhepta-2,4-dienedioate => 2,4-Dihydroxyhept-2-enedioate. 2-Hydroxyhepta-2,4-dienedioate + H2O <=> 2,4-Dihydroxyhept-2-enedioate (R06897, EC 4.2.1.-). Catalysed by 2-oxo-hept-3-ene-1,7-dioate hydratase: hpaH (HLB42_19575).
- 2,4-Dihydroxyhept-2-enedioate => Succinate semialdehyde. Succinate semialdehyde + Pyruvate <=> 2,4-Dihydroxyhept-2-enedioate (R01647, EC 4.1.2.52). Catalysed by 4-hydroxy-2-oxoheptanedioate aldolase: hpaI (HLB42_19580).
- Succinate semialdehyde => Succinate. Succinate semialdehyde + NAD+ + H2O <=> Succinate + NADH + H+ (R00713, EC 1.2.1.16). Catalysed by succinate-semialdehyde dehydrogenase / glutarate-semialdehyde dehydrogenase: HLB42_16065.
- Succinate semialdehyde => Succinate. Succinate semialdehyde + NADP+ + H2O <=> Succinate + NADPH + H+ (R00714, EC 1.2.1.16, 1.2.1.79). Catalysed by succinate-semialdehyde dehydrogenase / glutarate-semialdehyde dehydrogenase: HLB42_16065.
- 2-Oxohept-3-enedioate => 2,4-Dihydroxyhept-2-enedioate. 2-Oxohept-3-enedioate + H2O <=> 2,4-Dihydroxyhept-2-enedioate (R04132, EC 4.2.1.-). Catalysed by 2-oxo-hept-3-ene-1,7-dioate hydratase: hpaH.
- Dopamine => 3,4-Dihydroxyphenylacetaldehyde. Dopamine + H2O + Oxygen <=> 3,4-Dihydroxyphenylacetaldehyde + Ammonia + Hydrogen peroxide (R04300, EC 1.4.3.4). Catalysed by monoamine oxidase: HLB42_05865, HLB42_10890.
- 3-Methoxytyramine => 3-Methoxy-4-hydroxyphenylacetaldehyde. 3-Methoxytyramine + H2O + Oxygen <=> 3-Methoxy-4-hydroxyphenylacetaldehyde + Hydrogen peroxide + Ammonia (R04890, EC 1.4.3.4). Catalysed by monoamine oxidase: HLB42_05865, HLB42_10890.
- L-Noradrenaline => 3,4-Dihydroxymandelaldehyde. L-Noradrenaline + H2O + Oxygen <=> 3,4-Dihydroxymandelaldehyde + Ammonia + Hydrogen peroxide (R02532, EC 1.4.3.4). Catalysed by monoamine oxidase: HLB42_05865, HLB42_10890.
- L-Normetanephrine => 3-Methoxy-4-hydroxyphenylglycolaldehyde. L-Normetanephrine + H2O + Oxygen <=> 3-Methoxy-4-hydroxyphenylglycolaldehyde + Ammonia + Hydrogen peroxide (R04893, EC 1.4.3.4). Catalysed by monoamine oxidase: HLB42_05865, HLB42_10890.
- L-Adrenaline => 3,4-Dihydroxymandelaldehyde. L-Adrenaline + H2O + Oxygen <=> 3,4-Dihydroxymandelaldehyde + Methylamine + Hydrogen peroxide (R02919, EC 1.4.3.4). Catalysed by monoamine oxidase: HLB42_05865, HLB42_10890.
- L-Metanephrine => 3-Methoxy-4-hydroxyphenylglycolaldehyde. L-Metanephrine + H2O + Oxygen <=> 3-Methoxy-4-hydroxyphenylglycolaldehyde + Hydrogen peroxide + Methylamine (R04894, EC 1.4.3.4). Catalysed by monoamine oxidase: HLB42_05865, HLB42_10890.
- 3-Hydroxyphenylacetate => 3,4-Dihydroxyphenylacetate. 3-Hydroxyphenylacetate + Oxygen + NADH + H+ <=> 3,4-Dihydroxyphenylacetate + NAD+ + H2O (R03299, EC 1.14.14.9). Catalysed by 4-hydroxyphenylacetate 3-monooxygenase: hpaB.
- 3,4-Dihydroxyphenylethyleneglycol <=> 3,4-Dihydroxymandelaldehyde. 3,4-Dihydroxyphenylethyleneglycol + NAD+ <=> 3,4-Dihydroxymandelaldehyde + NADH + H+ (R04880, EC 1.1.1.1). Catalysed by alcohol dehydrogenase, propanol-preferring: HLB42_20025.
